One subsystem of SRR9220115.asm1 (Gibbons-Lab/2021_microbiome_course_data), a genome-scale metabolic model of an organism or community that the file does not name: 19 reactions and 40 genes.
The model file names no subsystems; reactions are grouped by the subsystem or pathway that their identifiers have in BiGG, VMH, KEGG or MetaCyc, so a group may be only a fragment of its pathway.

reaction | equation | compartment | EC | gene rule | PMID
Oxoglutarate dehydrogenase (dihydrolipoamide S-succinyltransferase) | CoA + S Succinyldihydrolipoamide → Dihydrolipoamide + Succinyl-CoA | cytosol | 2.3.1.61 | k141_191_160 | -
Succinyl-CoA synthetase (ADP-forming) | ATP + CoA + Succinate ⇌ ADP + Phosphate + Succinyl-CoA | cytosol | 6.2.1.5 | k141_191_158 or k141_90_4 or (k141_191_158 and k141_191_159) | -
FRD | FADH2 + Fumarate → FAD + Succinate | cytosol | 1.3.5.1 | (k141_191_162 and k141_191_163) or (k141_31_45 and k141_31_46 and k141_31_48) | -
Fumarate reductase | 2-Demethylmenaquinol 8 + Fumarate → 2-Demethylmenaquinone 8 + Succinate | cytosol | 1.3.99.1 | k141_191_163 or (k141_191_162 and k141_191_163) or (k141_191_162 and k141_191_163 and k141_191_164 and k141_191_165) or (k141_31_45 and k141_31_46 and k141_31_47 and k141_31_48) | -
Fumarase | Fumarate + H2O ⇌ L-Malate | cytosol | 4.2.1.2 | k141_131_1 or k141_157_1 or k141_31_79 or k141_68_17 or k141_68_18 or (k141_157_1 and k141_68_18) | -
Malate dehydrogenase | L-Malate + NAD+ ⇌ H+ + NADH + Oxaloacetate | cytosol | 1.1.1.299, 1.1.1.37 | k141_107_38 or k141_256_30 | -
Citrate synthase | Acetyl-CoA + H2O + Oxaloacetate → Citrate + CoA + H+ | cytosol | 2.3.3.1, 2.3.3.16, 2.3.3.3 | k141_191_167 | -
Aconitate hydratase | Citrate ⇌ Isocitrate | cytosol | 4.2.1.3 | k141_246_19 or k141_283_22 or k141_300_38 or k141_300_39 | -
Aconitase (half-reaction B, Isocitrate hydro-lyase) | Cis-Aconitate + H2O ⇌ Isocitrate | cytosol | 4.2.1.3 | k141_191_110 or k141_246_19 or k141_283_22 or k141_300_39 | -
Isocitrate dehydrogenase (NADP) | Isocitrate + NADP+ ⇌ 2-Oxoglutarate + CO2 + NADPH | cytosol | 1.1.1.42 | k141_229_5 | -
2-Oxogluterate dehydrogenase | 2-Oxoglutarate + CoA + NAD+ → CO2 + NADH + Succinyl-CoA | cytosol | 1.2.1.52, 1.2.4.2, 1.8.1.4, 2.3.1.61 | (k141_101_69 and k141_246_21) or (k141_191_160 and k141_191_161) or (k141_191_160 and k141_191_161 and k141_217_3) or (k141_191_160 and k141_191_161 and k141_246_21) | -
MNXR84838 | 2-Oxoglutarate + CoA + 2 Oxidized ferredoxin → CO2 + 2 Reduced ferredoxin + H+ + Succinyl-CoA | cytosol | - | k141_191_161 | -
2 oxoglutarate decarboxylase | 2-Oxoglutarate + H+ → CO2 + Succinic semialdehyde | cytosol | 4.1.1.71 | k141_104_3 or k141_191_161 or k141_79_80 | -
Aconitase (half-reaction A, Citrate hydro-lyase) | Citrate ⇌ Cis-Aconitate + H2O | cytosol | 4.2.1.3 | k141_191_110 or k141_246_19 or k141_283_22 or k141_300_39 | -
Citrate lyase | Citrate → Acetate + Oxaloacetate | cytosol | 4.1.3.6 | (k141_202_13 and k141_202_14) or (k141_202_12 and k141_202_13 and k141_202_14) or (k141_202_12 and k141_202_13 and k141_202_14 and k141_202_15) | -
Malate dehydrogenase (ubiquinone 8 as acceptor) | L-Malate + Ubiquinone-8 → Oxaloacetate + Ubiquinol-8 | cytosol | - | k141_79_20 | -
Malate dehydrogenase (menaquinone 8 as acceptor) | L-Malate + Menaquinone 8 → Menaquinol 8 + Oxaloacetate | cytosol | - | k141_79_20 | -
Fumarate reductase | Fumarate + Menaquinol 8 → Menaquinone 8 + Succinate | cytosol | - | k141_191_163 or (k141_191_162 and k141_191_163) or (k141_191_162 and k141_191_163 and k141_191_164 and k141_191_165) or (k141_31_45 and k141_31_46 and k141_31_47 and k141_31_48) | -
Succinate dehydrogenase | FADH2 + Fumarate → FAD + Succinate | cytosol | 1.3.5.1 | k141_23_4 or k141_243_45 or k141_24_34 or (k141_191_162 and k141_191_163) or (k141_31_45 and k141_31_46 and k141_31_48) or (k141_191_162 and k141_191_163 and k141_191_164 and k141_191_165) | -

Subsystem: Citric Acid Cycle